protein O-mannosylation II (mammals, core M1 and core M2) in an organism or community that the file does not name
Subsystem of Mada85 (Talon-Jost/SynCom), a genome-scale metabolic model of an organism or community that the file does not name. It holds 3 reactions and 2 genes.

1. GDPmannose:dolichyl-phosphate O-beta-D-mannosyltransferase, EC 2.4.1.83
   GDP-mannose + Dolichyl phosphate <=> GDP + Dolichyl phosphate D-mannose  (cytosol)
   Genes: gnl_DSMZ_unitig_0_quiver_consensus_1641958_1641230
   KEGG R01009; MetaNetX MNXR106788

2. Dolichyl-phosphate-D-mannose:protein O-D-mannosyltransferase, EC 2.4.1.109
   Dolichyl phosphate D-mannose + Protein serine <=> Dolichyl phosphate + O-D-Mannosylprotein  (cytosol)
   Genes: gnl_DSMZ_unitig_0_quiver_consensus_435109_433676
   KEGG R04072; MetaNetX MNXR108635

3. Dolichyl-phosphate-D-mannose:protein O-D-mannosyltransferase, EC 2.4.1.109
   Dolichyl phosphate + O-D-Mannosylprotein => H+ + Dolichyl phosphate D-mannose + Protein  (cytosol)
   Genes: gnl_DSMZ_unitig_0_quiver_consensus_435109_433676

Genes: gnl_DSMZ_unitig_0_quiver_consensus_1641958_1641230, gnl_DSMZ_unitig_0_quiver_consensus_435109_433676